bin_006 (David-Lee86/min-com-choc): sucrose degradation III (sucrose invertase)
Organism: an organism or community that the file does not name
4 reactions and 13 genes.

- α-D-glucose 6-phosphate ⇌ β-D-fructofuranose 6-phosphate in the cytosol. beta-D-Glucose 6-phosphate ketol-isomerase, encoded by bin_006_contig64_28337_29986_+.
- sucrose + H2O → β-D-fructofuranose + D-glucopyranose in the cytosol. R06088, encoded by (bin_006_contig63_206579_207142_-) or (bin_006_contig63_206060_206548_-).
- β-D-fructofuranose + ATP → H+ + β-D-fructofuranose 6-phosphate + ADP in the cytosol. ATP:D-fructose 6-phosphotransferase, encoded by (bin_006_contig16_149127_149471_-) or (bin_006_contig16_148782_149039_-) or (bin_006_contig63_207878_208384_+) or (bin_006_contig33_103151_104200_+).
- D-glucopyranose + ATP → D-glucopyranose 6-phosphate + ADP + H+ in the cytosol. ATP:D-glucose 6-phosphotransferase, encoded by (bin_006_contig18_2387_2740_-) or (bin_006_contig18_2820_3152_-) or (bin_006_contig33_165476_166696_-) or (bin_006_contig16_7722_8123_-) or (bin_006_contig52_10051_11013_-) or (bin_006_contig18_3203_3538_-).